Model Exported from COBRA Toolbox (emilpaulitz/PCM): porphyrin and chlorophyll metabolism
Organism: an organism or community that the file does not name
30 reactions and 103 genes.

reaction | equation | compartment | EC | gene rule | PMID
R06272: chlorophyllide-a:NADP+ oxidoreductase | NADPH + Divinyl chlorophyllide a <=> NADP+ + H+, proton + Chlorophyllide a | chloroplast | 1.3.1.75 | CFC21_085464 or CFC21_090346 or CFC21_094709 or CFC21_111805 | -
R03845: Chlorophyllide-a:NADP+ 7,8-oxidoreductase | NADP+ + Chlorophyllide a <=> NADPH + H+, proton + Protochlorophyllide | chloroplast | 1.3.1.33 | CFC21_001794 or CFC21_020412 or CFC21_026532 or CFC21_032799 or lcl_CM022214.1_prot_KAF7005282.1_7382 or lcl_CM022215.1_prot_KAF7012333.1_7249 or lcl_CM022215.1_prot_KAF7012334.1_7248 or lcl_CM022216.1_prot_KAF7019643.1_7084 | -
R04109: L-glutamate-semialdehyde: NADP+ oxidoreductase(L-glutamyl-tRNA(Glu)-forming) | NADPH + H+, proton + L-Glutamyl-tRNA(Glu) <=> NADP+ + tRNA(Glu) + S-4-Amino-5-oxopentanoate | chloroplast | 1.2.1.70 | CFC21_000641 or CFC21_001814 or CFC21_005390 or CFC21_006619 or CFC21_010250 or CFC21_011383 or CFC21_096255 or CFC21_101200 or CFC21_107603 | -
R02272: (S)-4-Amino-5-oxopentanoate 4,5-aminomutase | S-4-Amino-5-oxopentanoate => 5-Aminolevulinate | chloroplast | 5.4.3.8 | CFC21_097634 or CFC21_102613 or CFC21_109044 | -
PPBS_h: porphobilinogen synthase | 2 5-Aminolevulinate => 2 H2O, water + H+, proton + Porphobilinogen | chloroplast | 4.2.1.24 | CFC21_082478 or CFC21_087231 or CFC21_091778 or CFC21_099238 or lcl_CM022226.1_prot_KAF7077998.1_1332 or lcl_CM022227.1_prot_KAF7083439.1_1728 or lcl_CM022228.1_prot_KAF7088573.1_1148 or lcl_CM022228.1_prot_KAF7088699.1_1278 or lcl_CM022228.1_prot_KAF7088700.1_1279 or lcl_CM022228.1_prot_KAF7088701.1_1280 or lcl_CM022229.1_prot_KAF7097417.1_5134 | -
UBIS_h: uroporphyrinogen I synthetase d0 | H2O, water + 4 Porphobilinogen => 4 Ammonia + Hydroxymethylbilane | chloroplast | 2.5.1.61 | CFC21_082839 or CFC21_087590 or CFC21_092052 | -
UROS_h: URO-synthase_d0 | Hydroxymethylbilane <=> H2O, water + Uroporphyrinogen_III | chloroplast | 4.2.1.75 | - | -
MgPPL_h: Mg-protoporphyrin IX magnesio-lyase d0 | H2O, water + Adenosine 5-triphosphate + Magnesium_cation + Protoporphyrin <=> Adenosine 5-diphosphate + Orthophosphate + 3 H+, proton + Magnesium_protoporphyrin | chloroplast | 6.6.1.1 | ((lcl_CM022212.1_prot_KAF6989953.1_3153 or lcl_CM022225.1_prot_KAF7075620.1_6101) and (lcl_CM022229.1_prot_KAF7097692.1_5417 or lcl_CM022230.1_prot_KAF7104071.1_4972 or lcl_CM022230.1_prot_KAF7104072.1_4970 or lcl_CM022231.1_prot_KAF7111121.1_5797) and (lcl_CM022214.1_prot_KAF6999706.1_1597 or lcl_CM022216.1_prot_KAF7014376.1_1637)) or ((lcl_CM022212.1_prot_KAF6989953.1_3153 or lcl_CM022225.1_prot_KAF7075620.1_6101) and (lcl_CM022214.1_prot_KAF6999706.1_1597 or lcl_CM022216.1_prot_KAF7014376.1_1637) and (lcl_CM022229.1_prot_KAF7097692.1_5417 or lcl_CM022230.1_prot_KAF7104071.1_4972 or lcl_CM022230.1_prot_KAF7104072.1_4970 or lcl_CM022231.1_prot_KAF7111121.1_5797)) | -
R06286: chlorophyllide-a:NADP+ 7,8-oxidoreductase | NADP+ + Divinyl chlorophyllide a <=> NADPH + 3 H+, proton + Divinylprotochlorophyllide | chloroplast | 1.3.1.33 | CFC21_001794 or CFC21_020412 or CFC21_026532 or CFC21_032799 or lcl_CM022214.1_prot_KAF7005282.1_7382 or lcl_CM022215.1_prot_KAF7012333.1_7249 or lcl_CM022215.1_prot_KAF7012334.1_7248 or lcl_CM022216.1_prot_KAF7019643.1_7084 | -
R06896: chlorophyllide-a:NADP+ oxidoreductase | NADPH + H+, proton + Divinylprotochlorophyllide => NADP+ + Protochlorophyllide | chloroplast | 1.3.1.75 | CFC21_085464 or CFC21_090346 or CFC21_094709 or CFC21_111805 | -
R08203: chlorophyllide-a,NADPH:oxygen 7(1)-oxidoreductase (hydroxylating) | NADPH + O2, oxygen + H+, proton + Chlorophyllide a => H2O, water + NADP+ + 7(1)-Hydroxychlorophyllide_a | chloroplast | 1.14.13.122 | CFC21_038367 or CFC21_044709 or CFC21_050456 | -
HCAR_h: 7-hydroxymethyl chlorophyll a reductase | 2 H+, proton + 2 Reduced ferredoxin + 7(1)-Hydroxychlorophyll_a <=> H2O, water + 2 Oxidized ferredoxin + [PR010401] Chlorophyll_a | chloroplast | 1.17.7.2 | CFC21_002501 or CFC21_002502 or CFC21_012122 or lcl_CM022211.1_prot_KAF6984505.1_3071 or lcl_CM022211.1_prot_KAF6984506.1_3072 or lcl_CM022212.1_prot_KAF6989997.1_3197 or lcl_CM022212.1_prot_KAF6989998.1_3198 or lcl_CM022213.1_prot_KAF6995666.1_3143 or lcl_CM022213.1_prot_KAF6995667.1_3144 | -
R00078: Fe(II):oxygen oxidoreductase; | O2, oxygen + 4 H+, proton + 4 Fe2+ <=> 2 H2O, water + 4 Fe3+ | chloroplast | 1.16.3.1 | CFC21_052607 or CFC21_065297 or CFC21_077024 | -
ChlS_h1: chlorophyll synthase | H+, proton + Chlorophyllide a + [PR010401] Phytyl_diphosphate <=> Diphosphate, Pyrophosphate + [PR010401] Chlorophyll_a | chloroplast | 2.5.1.62 | lcl_CM022211.1_prot_KAF6984301.1_2856 or lcl_CM022212.1_prot_KAF6989778.1_2975 or lcl_CM022213.1_prot_KAF6995490.1_2962 | -
ChlS_h2: chlorophyll synthase | 2 H+, proton + [PR010401] Phytyl_diphosphate + Chlorophyllide_b <=> Diphosphate, Pyrophosphate + [PR010401] Chlorophyll_b | chloroplast | 2.5.1.62 | lcl_CM022211.1_prot_KAF6984301.1_2856 or lcl_CM022212.1_prot_KAF6989778.1_2975 or lcl_CM022213.1_prot_KAF6995490.1_2962 | -
ChlPLbR_h1: chlorophyllide b reductase d0 | NAD+ + 7(1)-Hydroxychlorophyll_a <=> NADH + [PR010401] Chlorophyll_b | chloroplast | 1.1.1.294 | CFC21_053384 or CFC21_053755 or lcl_CM022220.1_prot_KAF7044540.1_3723 or lcl_CM022222.1_prot_KAF7051910.1_144 or lcl_CM022227.1_prot_KAF7086097.1_4510 | -
ChlPLbR_h2: chlorophyllide b reductase d0 | NADP+ + 7(1)-Hydroxychlorophyll_a <=> NADPH + [PR010401] Chlorophyll_b | chloroplast | 1.1.1.294 | CFC21_053384 or CFC21_053755 or lcl_CM022220.1_prot_KAF7044540.1_3723 or lcl_CM022222.1_prot_KAF7051910.1_144 or lcl_CM022227.1_prot_KAF7086097.1_4510 | -
R08204: 7(1)-hydroxychlorophyllide-a,NADPH:oxygen 7(1)-oxidoreductase | NADPH + O2, oxygen + H+, proton + 7(1)-Hydroxychlorophyllide_a => 2 H2O, water + NADP+ + Chlorophyllide_b | chloroplast | 1.14.13.122 | CFC21_038367 or CFC21_044709 or CFC21_050456 | -
ChlPLbR_h3: chlorophyllide b reductase d0 | NAD+ + 7(1)-Hydroxychlorophyllide_a <=> NADH + H+, proton + Chlorophyllide_b | chloroplast | 1.1.1.294 | CFC21_053384 or CFC21_053755 or lcl_CM022220.1_prot_KAF7044540.1_3723 or lcl_CM022222.1_prot_KAF7051910.1_144 or lcl_CM022227.1_prot_KAF7086097.1_4510 | -
R10080: chlorophyllide-a oxygenase | 2 NADPH + 2 O2, oxygen + 2 H+, proton + Chlorophyllide a => 3 H2O, water + 2 NADP+ + Chlorophyllide_b | chloroplast | 1.14.13.122 | CFC21_038367 or CFC21_044709 or CFC21_050456 | -
ChlPLbR_h4: chlorophyllide b reductase d0 | NADP+ + 7(1)-Hydroxychlorophyllide_a <=> NADPH + H+, proton + Chlorophyllide_b | chloroplast | 1.1.1.294 | CFC21_053384 or CFC21_053755 or lcl_CM022220.1_prot_KAF7044540.1_3723 or lcl_CM022222.1_prot_KAF7051910.1_144 or lcl_CM022227.1_prot_KAF7086097.1_4510 | -
UPPD_h: uroporphyrinogen III decarboxylase d0 | 4 H+, proton + Uroporphyrinogen_III => 4 CO2, carbon dioxide + Coproporphyrinogen_III | chloroplast | 4.1.1.37 | CFC21_035495 or CFC21_041503 or CFC21_047447 or CFC21_052159 or CFC21_057659 or CFC21_061719 or lcl_CM022220.1_prot_KAF7042601.1_1707 or lcl_CM022221.1_prot_KAF7049041.1_2200 or lcl_CM022222.1_prot_KAF7053914.1_2212 | -
CPPGO_h: coproporphyrinogen III oxidase d0 | O2, oxygen + 2 H+, proton + Coproporphyrinogen_III => 2 H2O, water + 2 CO2, carbon dioxide + Protoporphyrinogen_IX | chloroplast | 1.3.3.3 | CFC21_018637 or CFC21_025076 or CFC21_031365 or lcl_CM022215.1_prot_KAF7010691.1_5537 or lcl_CM022216.1_prot_KAF7018024.1_5404 | -
R03222: protoporphyrinogen-IX:oxygen oxidoreductase | 3 O2, oxygen + Protoporphyrinogen_IX => 3 Hydrogen peroxide + Protoporphyrin | chloroplast | 1.3.3.4 | CFC21_024274 or CFC21_064197 or CFC21_069967 or CFC21_075953 | -
R00310: protoheme ferro-lyase (protoporphyrin-forming) | Protoporphyrin + Fe2+ <=> 2 H+, proton + Heme | chloroplast | 4.98.1.1 | lcl_CM022211.1_prot_KAF6983186.1_1723 or lcl_CM022211.1_prot_KAF6983189.1_1722 or lcl_CM022212.1_prot_KAF6988717.1_1857 or lcl_CM022212.1_prot_KAF6988719.1_1856 or lcl_CM022213.1_prot_KAF6994280.1_1714 or lcl_CM022213.1_prot_KAF6994281.1_1713 | -
MgPPOR_h1: magnesium-protoporphyrin IX monomethyl ester (oxidative) cyclase | NADPH + O2, oxygen + H+, proton + Magnesium protoporphyrin monomethyl ester => H2O, water + NADP+ + 13(1)-Hydroxy-magnesium-protoporphyrin IX 13-monomethyl ester | chloroplast | 1.14.13.81 | CFC21_035170 or lcl_CM022217.1_prot_KAF7022406.1_2436 or lcl_CM022217.1_prot_KAF7022407.1_2435 or lcl_CM022217.1_prot_KAF7022408.1_2434 or lcl_CM022218.1_prot_KAF7029354.1_2850 or lcl_CM022218.1_prot_KAF7029355.1_2851 or lcl_CM022219.1_prot_KAF7036367.1_2369 | -
MgPPOR_h2: magnesium-protoporphyrin IX monomethyl ester (oxidative) cyclase | NADPH + O2, oxygen + H+, proton + 13(1)-Hydroxy-magnesium-protoporphyrin IX 13-monomethyl ester => 2 H2O, water + NADP+ + 13(1)-Oxo-magnesium-protoporphyrin IX 13-monomethyl ester | chloroplast | 1.14.13.81 | CFC21_035170 or lcl_CM022217.1_prot_KAF7022406.1_2436 or lcl_CM022217.1_prot_KAF7022407.1_2435 or lcl_CM022217.1_prot_KAF7022408.1_2434 or lcl_CM022218.1_prot_KAF7029354.1_2850 or lcl_CM022218.1_prot_KAF7029355.1_2851 or lcl_CM022219.1_prot_KAF7036367.1_2369 | -
MgPPOR_h3: magnesium-protoporphyrin IX monomethyl ester (oxidative) cyclase | NADPH + O2, oxygen + 13(1)-Oxo-magnesium-protoporphyrin IX 13-monomethyl ester => 2 H2O, water + NADP+ + Divinylprotochlorophyllide | chloroplast | 1.14.13.81 | CFC21_035170 or lcl_CM022217.1_prot_KAF7022406.1_2436 or lcl_CM022217.1_prot_KAF7022407.1_2435 or lcl_CM022217.1_prot_KAF7022408.1_2434 or lcl_CM022218.1_prot_KAF7029354.1_2850 or lcl_CM022218.1_prot_KAF7029355.1_2851 or lcl_CM022219.1_prot_KAF7036367.1_2369 | -
R04237: S-adenosyl-L-methionine:magnesium-protoporphyrin-IX O-methyltransferase | S-Adenosylmethionine + Magnesium_protoporphyrin <=> Adenosylhomocysteine + Magnesium protoporphyrin monomethyl ester | chloroplast | 2.1.1.11 | CFC21_055017 or CFC21_095656 or CFC21_106997 | -
GtRNAS_h: glutamate-tRNA synthetase | Adenosine 5-triphosphate + Glutamate + tRNA(Glu) => Diphosphate, Pyrophosphate + Adenosine 5-monophosphate + L-Glutamyl-tRNA(Glu) | chloroplast | 6.1.1.17 | - | -